Butirosin and neomycin biosynthesis in Nitratiruptor sp. (strain SB155-2)
Subsystem of Path2Models BMID000000140801, a genome-scale metabolic model of Nitratiruptor sp. (strain SB155-2). It holds 2 reactions and 2 genes.
The model assigns no subsystems; reactions are grouped by the KEGG pathway of their KEGG reaction, so a group may be only a fragment of its pathway. Arrows are two-way because the pipeline did not curate directions.

reaction | equation | compartment | EC | gene rule | PMID
MNXR2720_i: ATP:D-glucose 6-phosphotransferase | H(+) + beta-D-glucose 6-phosphate(2-) + ADP ⇌ ATP + D-glucopyranose | intracellular | 2.7.1.1, 2.7.1.2 | NIS_0938 | -
MNXR55424_i: FMNH2:NADP+ oxidoreductase | 2 H(+) + flavin mononucleotide + NADPH ⇌ FMNH2 + NADP(+) | intracellular | 1.5.1.-, 1.5.1.29, 1.5.1.38, 1.5.1.39 | MetaCyc_GHA5_1902_MONOMER | -